S63_minglc_871_04-11-2021 (andreas-wagner-uzh/community-assembly-2022): Glycerophospholipid metabolism
Organism: an organism or community that the file does not name
4 reactions.
The model file names no subsystems; reactions are grouped by the subsystem or pathway that their identifiers have in BiGG, VMH, KEGG or MetaCyc, so a group may be only a fragment of its pathway.

1. Ethanolamine-phosphate phospho-lyase (deaminating) (R00748)
   H2O + Phosphoethanolamine <-> Phosphate + NH3 + Acetaldehyde  (cytosol)

2. S-Adenosyl-L-methionine:phosphodimethylethanolamine (R06869)
   S-Adenosyl-L-methionine + H+ + Phosphodimethylethanolamine -> S-Adenosyl-homocysteine + Phosphocholine  (cytosol)

3. Acetyl-CoA:choline O-acetyltransferase (R01023)
   Acetyl-CoA + chol -> CoA + Acetylcholine  (cytosol)

4. Phosphoethanolamine phosphohydrolase (R06870)
   H2O + Phosphoethanolamine -> Phosphate + etha  (cytosol)